Path2Models BMID000000141401: D-Glutamine and D-glutamate metabolism
Organism: Salmonella paratyphi A (strain ATCC 9150 / SARB42)
7 reactions and 21 genes.
The model assigns no subsystems; reactions are grouped by the KEGG pathway of their KEGG reaction, so a group may be only a fragment of its pathway. Arrows are two-way because the pipeline did not curate directions.

reaction | equation | compartment | EC | gene rule | PMID
MNXR32746_i: L-Glutamine amidohydrolase | H2O + L-glutamine zwitterion ⇌ NH4(+) + L-glutamate | intracellular | 1.4.1.13, 1.4.7.1, 3.5.1.2, 3.5.1.38, 4.3.3.6, 6.3.5.4, 6.3.5.5 | SPA1330 or SPA3848 or MetaCyc_GH9O_81_MONOMER or MetaCyc_GH9O_82_MONOMER or MetaCyc_GH9O_1776_MONOMER or MetaCyc_GH9O_2859_MONOMER or MetaCyc_GH9O_4143_MONOMER or MetaCyc_GH9O_4144_MONOMER or MetaCyc_GH9O_4811_MONOMER | -
MNXR32818_i: L-glutamate:NAD+ oxidoreductase (deaminating) | H2O + NAD(+) + L-glutamate ⇌ H(+) + NADH(2-) + NH4(+) + 2-oxoglutarate | intracellular | 1.4.1.2, 1.4.1.3, 1.4.1.4 | SPA1078 or SPA1545 or SPA1800 or SPA3198 or SPA3199 or MetaCyc_GH9O_2041_MONOMER | -
MNXR33333_i: L-Glutamate:NADP+ oxidoreductase (deaminating) | H2O + NADP(+) + L-glutamate ⇌ H(+) + NH4(+) + 2-oxoglutarate + NADPH | intracellular | 1.4.1.13, 1.4.1.2, 1.4.1.3, 1.4.1.4 | SPA1078 or SPA1545 or SPA1800 or SPA3198 or SPA3199 or MetaCyc_GH9O_2041_MONOMER or MetaCyc_GH9O_4143_MONOMER or MetaCyc_GH9O_4144_MONOMER | -
MNXR6613_i: D-Glutamine amidohydrolase | NH4(+) + D-glutamate ⇌ D-glutamine + H2O | intracellular | 3.5.1.2, 3.5.1.35, 3.5.1.38 | SPA1330 | -
MNXR31606_i: glutamate racemase | L-glutamate ⇌ D-glutamate | intracellular | 5.1.1.3 | SPA3969 or MetaCyc_GH9O_5106_MONOMER | -
MNXR5205_i: UDP-N-acetylmuramoyl-L-alanine:D-glutamate ligase(ADP-forming) | H(+) + ADP + phosphate + UDP-N-acetylmuramoyl-L-alanyl-D-glutamate(4-) ⇌ UDP-N-acetylmuramoyl-L-alaninate(3-) + ATP + D-glutamate | intracellular | 6.3.2.9 | SPA0128 or MetaCyc_GH9O_159_MONOMER | -
MNXR55986_i: UDP-N-acetylmuramate:L-alanine ligase (ADP-forming) | H(+) + UDP-N-acetylmuramoyl-L-alaninate(3-) + ADP + phosphate ⇌ ATP + L-alanine zwitterion + UDP-N-acetyl-alpha-D-muramate | intracellular | 6.3.2.8 | SPA0131 or MetaCyc_GH9O_162_MONOMER | -

Genes: SPA1078, SPA1545, SPA1800, SPA3198, SPA3199, MetaCyc_GH9O_2041_MONOMER, MetaCyc_GH9O_4143_MONOMER, MetaCyc_GH9O_4144_MONOMER, SPA1330, SPA3848, MetaCyc_GH9O_81_MONOMER, MetaCyc_GH9O_82_MONOMER, MetaCyc_GH9O_1776_MONOMER, MetaCyc_GH9O_2859_MONOMER, MetaCyc_GH9O_4811_MONOMER, SPA0131, MetaCyc_GH9O_162_MONOMER, SPA0128, MetaCyc_GH9O_159_MONOMER, SPA3969, MetaCyc_GH9O_5106_MONOMER